Nucleotide excision repair - Clostridium botulinum E3
KEGG pathway cbt03420
Organism: Clostridium botulinum E3 (Prokaryotes > Bacteria > Clostridia > Clostridium)
Genes are placed on KEGG's reference pathway by orthology. The organism may not use every step.
Class: Genetic Information Processing > Replication and repair

Genes
  mfd (CLH_0144): transcription-repair coupling factor [K03723; EC 5.6.2.4]
  uvrA (CLH_3098): excinuclease ABC, A subunit [K03701]
  uvrB (CLH_3099): excinuclease ABC, B subunit [K03702]
  uvrC (CLH_3094): excinuclease ABC, C subunit [K03703]
  CLH_0394: ATP-dependent DNA helicase PcrA [K03657; EC 5.6.2.4]
  CLH_2579: putative helicase [K03657; EC 5.6.2.4]
  CLH_2605: helicase, UvrD/REP family [K03657; EC 5.6.2.4]
  CLH_3034: conserved hypothetical protein [K03657; EC 5.6.2.4]
  polA (CLH_2397): DNA polymerase I [K02335; EC 2.7.7.7]
  ligA (CLH_0395): DNA ligase, NAD-dependent [K01972; EC 6.5.1.2]
